Transport in Rhodotorula toruloides NP11 (part 10 of 19)
Subsystem of Rhodosporidium toruloides-GEM_v1.3.0 (SysBioChalmers/MESBcourse), a genome-scale metabolic model of Rhodotorula toruloides NP11. It holds 2736 reactions and 194 genes.
The model file names no subsystems; reactions are grouped by the subsystem or pathway that their identifiers have in BiGG, VMH, KEGG or MetaCyc, so a group may be only a fragment of its pathway.

1123. 1-phosphatidyl-1D-myo-inositol 4,5-bisphosphate (1-16:0, 2-18:3) transport, cytoplasm-cell envelope
   1-phosphatidyl-1D-myo-inositol 4,5-bisphosphate (1-16:0, 2-18:3) [cytoplasm] -> 1-phosphatidyl-1D-myo-inositol 4,5-bisphosphate (1-16:0, 2-18:3) [cell envelope]

1124. 1-phosphatidyl-1D-myo-inositol 4,5-bisphosphate (1-16:0, 2-18:3) transport, cytoplasm-cell envelope (reversible)
   1-phosphatidyl-1D-myo-inositol 4,5-bisphosphate (1-16:0, 2-18:3) [cell envelope] -> 1-phosphatidyl-1D-myo-inositol 4,5-bisphosphate (1-16:0, 2-18:3) [cytoplasm]

1125. 1-phosphatidyl-1D-myo-inositol 4,5-bisphosphate (1-16:0, 2-18:3) transport, cytoplasm-endoplasmic reticulum membrane
   1-phosphatidyl-1D-myo-inositol 4,5-bisphosphate (1-16:0, 2-18:3) [cytoplasm] -> 1-phosphatidyl-1D-myo-inositol 4,5-bisphosphate (1-16:0, 2-18:3) [endoplasmic reticulum membrane]

1126. 1-phosphatidyl-1D-myo-inositol 4,5-bisphosphate (1-16:0, 2-18:3) transport, cytoplasm-endoplasmic reticulum membrane (reversible)
   1-phosphatidyl-1D-myo-inositol 4,5-bisphosphate (1-16:0, 2-18:3) [endoplasmic reticulum membrane] -> 1-phosphatidyl-1D-myo-inositol 4,5-bisphosphate (1-16:0, 2-18:3) [cytoplasm]

1127. 1-phosphatidyl-1D-myo-inositol 4,5-bisphosphate (1-16:0, 2-18:3) transport, cytoplasm-nucleus
   1-phosphatidyl-1D-myo-inositol 4,5-bisphosphate (1-16:0, 2-18:3) [cytoplasm] -> 1-phosphatidyl-1D-myo-inositol 4,5-bisphosphate (1-16:0, 2-18:3) [nucleus]

1128. phosphatidylinositol 4-kinase (1-16:0, 2-18:3), nucleus
   1-phosphatidyl-1D-myo-inositol (1-16:0, 2-18:3) [nucleus] + 13.5591 prot_M7WHH3 [cytoplasm] + ATP [nucleus] -> 1-phosphatidyl-1D-myo-inositol 4-phosphate (1-16:0, 2-18:3) [nucleus] + ADP [nucleus] + H+ [nucleus]
   Genes: RHTO_03971

1129. 1-phosphatidyl-1D-myo-inositol (1-16:0, 2-18:3) transport, ER membrane-nucleus (reversible)
   1-phosphatidyl-1D-myo-inositol (1-16:0, 2-18:3) [nucleus] -> 1-phosphatidyl-1D-myo-inositol (1-16:0, 2-18:3) [endoplasmic reticulum membrane]

1130. 1-phosphatidyl-1D-myo-inositol (1-16:0, 2-18:3) transport, ER membrane-vacuolar membrane
   1-phosphatidyl-1D-myo-inositol (1-16:0, 2-18:3) [endoplasmic reticulum membrane] -> 1-phosphatidyl-1D-myo-inositol (1-16:0, 2-18:3) [vacuolar membrane]

1131. phosphatidylinositol 3-kinase (1-16:0, 2-18:3), vacuolar membrane
   1-phosphatidyl-1D-myo-inositol (1-16:0, 2-18:3) [vacuolar membrane] + 176821 prot_M7WT20 [cytoplasm] + 321444 prot_M7Y005 [cytoplasm] + ATP [vacuolar membrane] -> 1-phosphatidyl-1D-myo-inositol 3-phosphate (1-16:0, 2-18:3) [vacuolar membrane] + H+ [vacuolar membrane] + ADP [vacuolar membrane]
   Genes: RHTO_00351 and RHTO_02082

1132. PI 3-P 5-kinase (1-16:0, 2-18:3), vacuolar membrane
   1-phosphatidyl-1D-myo-inositol 3-phosphate (1-16:0, 2-18:3) [vacuolar membrane] + 0.000952281 prot_M7WIF9 [cytoplasm] + ATP [vacuolar membrane] -> 1-phosphatidyl-1D-myo-inositol 3,5-bisphosphate (1-16:0, 2-18:3) [vacuolar membrane] + H+ [vacuolar membrane] + ADP [vacuolar membrane]
   Genes: RHTO_03528

1133. PI 3,5-P2 phosphatase (1-16:0, 2-18:3), vacuolar membrane
   1-phosphatidyl-1D-myo-inositol 3,5-bisphosphate (1-16:0, 2-18:3) [vacuolar membrane] + 3.1697 prot_M7X4J7 [cytoplasm] + H2O [vacuolar membrane] -> 1-phosphatidyl-1D-myo-inositol 3-phosphate (1-16:0, 2-18:3) [vacuolar membrane] + phosphate [vacuolar membrane]
   Genes: RHTO_02964

1134. 1-phosphatidyl-1D-myo-inositol 3-phosphate (1-16:0, 2-18:3) transport, vacuolar membrane-endoplasmic reticulum membrane
   1-phosphatidyl-1D-myo-inositol 3-phosphate (1-16:0, 2-18:3) [vacuolar membrane] -> 1-phosphatidyl-1D-myo-inositol 3-phosphate (1-16:0, 2-18:3) [endoplasmic reticulum membrane]

1135. 1-phosphatidyl-1D-myo-inositol 3-phosphate (1-16:0, 2-18:3) transport, vacuolar membrane-endoplasmic reticulum membrane (reversible)
   1-phosphatidyl-1D-myo-inositol 3-phosphate (1-16:0, 2-18:3) [endoplasmic reticulum membrane] -> 1-phosphatidyl-1D-myo-inositol 3-phosphate (1-16:0, 2-18:3) [vacuolar membrane]

1136. 1-phosphatidyl-1D-myo-inositol 3-phosphate (1-16:0, 2-18:3) transport, vacuolar membrane-Golgi membrane
   1-phosphatidyl-1D-myo-inositol 3-phosphate (1-16:0, 2-18:3) [vacuolar membrane] -> 1-phosphatidyl-1D-myo-inositol 3-phosphate (1-16:0, 2-18:3) [Golgi membrane]

1137. PI 3-P phosphatase (1-16:0, 2-18:3), Golgi membrane
   1-phosphatidyl-1D-myo-inositol 3-phosphate (1-16:0, 2-18:3) [Golgi membrane] + 3.1697 prot_M7X4J7 [cytoplasm] + H2O [Golgi membrane] -> 1-phosphatidyl-1D-myo-inositol (1-16:0, 2-18:3) [Golgi membrane] + phosphate [Golgi membrane]
   Genes: RHTO_02964

1138. 1-phosphatidyl-1D-myo-inositol 3-phosphate (1-16:0, 2-18:3) transport, vacuolar membrane-Golgi membrane (reversible)
   1-phosphatidyl-1D-myo-inositol 3-phosphate (1-16:0, 2-18:3) [Golgi membrane] -> 1-phosphatidyl-1D-myo-inositol 3-phosphate (1-16:0, 2-18:3) [vacuolar membrane]

1139. 1-phosphatidyl-1D-myo-inositol 3,5-bisphosphate (1-16:0, 2-18:3) transport, vacuolar membrane-cytoplasm
   1-phosphatidyl-1D-myo-inositol 3,5-bisphosphate (1-16:0, 2-18:3) [vacuolar membrane] -> 1-phosphatidyl-1D-myo-inositol 3,5-bisphosphate (1-16:0, 2-18:3) [cytoplasm]

1140. 1-phosphatidyl-1D-myo-inositol 3,5-bisphosphate (1-16:0, 2-18:3) transport, vacuolar membrane-cytoplasm (reversible)
   1-phosphatidyl-1D-myo-inositol 3,5-bisphosphate (1-16:0, 2-18:3) [cytoplasm] -> 1-phosphatidyl-1D-myo-inositol 3,5-bisphosphate (1-16:0, 2-18:3) [vacuolar membrane]

1141. 1-phosphatidyl-1D-myo-inositol 3,5-bisphosphate (1-16:0, 2-18:3) transport, vacuolar membrane-cell envelope
   1-phosphatidyl-1D-myo-inositol 3,5-bisphosphate (1-16:0, 2-18:3) [vacuolar membrane] -> 1-phosphatidyl-1D-myo-inositol 3,5-bisphosphate (1-16:0, 2-18:3) [cell envelope]

1142. PI 3,5-P2 phosphatase (1-16:0, 2-18:3), cell envelope
   1-phosphatidyl-1D-myo-inositol 3,5-bisphosphate (1-16:0, 2-18:3) [cell envelope] + 3.1697 prot_M7X4J7 [cytoplasm] + H2O [cell envelope] -> 1-phosphatidyl-1D-myo-inositol 3-phosphate (1-16:0, 2-18:3) [cell envelope] + phosphate [cell envelope]
   Genes: RHTO_02964

1143. PI 3-P phosphatase (1-16:0, 2-18:3), cell envelope
   1-phosphatidyl-1D-myo-inositol 3-phosphate (1-16:0, 2-18:3) [cell envelope] + 3.1697 prot_M7X4J7 [cytoplasm] + H2O [cell envelope] -> 1-phosphatidyl-1D-myo-inositol (1-16:0, 2-18:3) [cell envelope] + phosphate [cell envelope]
   Genes: RHTO_02964

1144. phosphatidylinositol 4-kinase (1-16:0, 2-18:3), cell envelope
   1-phosphatidyl-1D-myo-inositol (1-16:0, 2-18:3) [cell envelope] + 13.5591 prot_M7WHH3 [cytoplasm] + ATP [cell envelope] -> 1-phosphatidyl-1D-myo-inositol 4-phosphate (1-16:0, 2-18:3) [cell envelope] + H+ [cell envelope] + ADP [cell envelope]
   Genes: RHTO_03971

1145. PI phospholipase B (1-16:0, 2-18:3), cell envelope
   1-phosphatidyl-1D-myo-inositol (1-16:0, 2-18:3) [cell envelope] + 0.0099225 prot_M7X2Q1 [cytoplasm] + H2O [cell envelope] -> linolenate [cell envelope] + H+ [cell envelope] + 1-acylglycerophosphoinositol (16:0) [cell envelope]
   Genes: RHTO_04785

1146. LPI phospholipase B (16:0), cell envelope
   0.0099225 prot_M7X2Q1 [cytoplasm] + H2O [cell envelope] + 1-acylglycerophosphoinositol (16:0) [cell envelope] -> sn-glycero-3-phosphoinositol [cell envelope] + H+ [cell envelope] + palmitate [cell envelope]
   Genes: RHTO_04785

1147. 1-phosphatidyl-1D-myo-inositol (1-16:0, 2-18:3) transport, ER membrane-cell envelope (reversible)
   1-phosphatidyl-1D-myo-inositol (1-16:0, 2-18:3) [cell envelope] -> 1-phosphatidyl-1D-myo-inositol (1-16:0, 2-18:3) [endoplasmic reticulum membrane]

1148. 1-phosphatidyl-1D-myo-inositol (1-16:0, 2-18:3) [endoplasmic reticulum membrane] SLIME rxn
   1-phosphatidyl-1D-myo-inositol (1-16:0, 2-18:3) [endoplasmic reticulum membrane] -> 0.27843 C18:3 chain [cytoplasm] + 0.83303 1-phosphatidyl-1D-myo-inositol backbone [cytoplasm] + 0.25642 C16:0 chain [cytoplasm]

1149. 1-phosphatidyl-1D-myo-inositol 3,5-bisphosphate (1-16:0, 2-18:3) transport, vacuolar membrane-cell envelope (reversible)
   1-phosphatidyl-1D-myo-inositol 3,5-bisphosphate (1-16:0, 2-18:3) [cell envelope] -> 1-phosphatidyl-1D-myo-inositol 3,5-bisphosphate (1-16:0, 2-18:3) [vacuolar membrane]

1150. phosphatidylinositol 4-kinase (1-16:0, 2-18:3), vacuolar membrane
   1-phosphatidyl-1D-myo-inositol (1-16:0, 2-18:3) [vacuolar membrane] + 9.8197 prot_M7XAF7 [cytoplasm] + ATP [vacuolar membrane] -> 1-phosphatidyl-1D-myo-inositol 4-phosphate (1-16:0, 2-18:3) [vacuolar membrane] + H+ [vacuolar membrane] + ADP [vacuolar membrane]
   Genes: RHTO_02338

1151. 1-phosphatidyl-1D-myo-inositol (1-16:0, 2-18:3) transport, ER membrane-vacuolar membrane (reversible)
   1-phosphatidyl-1D-myo-inositol (1-16:0, 2-18:3) [vacuolar membrane] -> 1-phosphatidyl-1D-myo-inositol (1-16:0, 2-18:3) [endoplasmic reticulum membrane]

1152. 1-phosphatidyl-1D-myo-inositol 4-phosphate (1-16:0, 2-18:3) transport, cell envelope-endoplasmic reticulum membrane (reversible)
   1-phosphatidyl-1D-myo-inositol 4-phosphate (1-16:0, 2-18:3) [endoplasmic reticulum membrane] -> 1-phosphatidyl-1D-myo-inositol 4-phosphate (1-16:0, 2-18:3) [cell envelope]

1153. PS synthase (1-16:0, 2-18:3), endoplasmic reticulum membrane
   CDP-diacylglycerol (1-16:0, 2-18:3) [endoplasmic reticulum membrane] + 0.0274051 prot_M7X711 [cytoplasm] + L-serine [endoplasmic reticulum membrane] -> phosphatidyl-L-serine (1-16:0, 2-18:3) [endoplasmic reticulum membrane] + H+ [endoplasmic reticulum membrane] + CMP [endoplasmic reticulum membrane]
   Genes: RHTO_00574

1154. phosphatidyl-L-serine (1-16:0, 2-18:3) transport, ER membrane-cell envelope
   phosphatidyl-L-serine (1-16:0, 2-18:3) [endoplasmic reticulum membrane] -> phosphatidyl-L-serine (1-16:0, 2-18:3) [cell envelope]

1155. PS phospholipase B (1-16:0, 2-18:3), cell envelope
   phosphatidyl-L-serine (1-16:0, 2-18:3) [cell envelope] + 0.0099225 prot_M7X2Q1 [cytoplasm] + H2O [cell envelope] -> linolenate [cell envelope] + H+ [cell envelope] + 1-acylglycerophosphoserine (16:0) [cell envelope]
   Genes: RHTO_04785

1156. phosphatidyl-L-serine (1-16:0, 2-18:3) transport, ER membrane-cell envelope (reversible)
   phosphatidyl-L-serine (1-16:0, 2-18:3) [cell envelope] -> phosphatidyl-L-serine (1-16:0, 2-18:3) [endoplasmic reticulum membrane]

1157. phosphatidyl-L-serine (1-16:0, 2-18:3) transport, ER membrane-mitochondrial membrane
   phosphatidyl-L-serine (1-16:0, 2-18:3) [endoplasmic reticulum membrane] -> phosphatidyl-L-serine (1-16:0, 2-18:3) [mitochondrial membrane]

1158. PS decarboxylase (1-16:0, 2-18:3), mitochondrial membrane
   phosphatidyl-L-serine (1-16:0, 2-18:3) [mitochondrial membrane] + 0.0469742 prot_M7WX25 [cytoplasm] + H+ [mitochondrial membrane] -> phosphatidylethanolamine (1-16:0, 2-18:3) [mitochondrial membrane] + CO2 [mitochondrial membrane]
   Genes: RHTO_07994

1159. phosphatidyl-L-serine (1-16:0, 2-18:3) transport, ER membrane-mitochondrial membrane (reversible)
   phosphatidyl-L-serine (1-16:0, 2-18:3) [mitochondrial membrane] -> phosphatidyl-L-serine (1-16:0, 2-18:3) [endoplasmic reticulum membrane]

1160. phosphatidyl-L-serine (1-16:0, 2-18:3) transport, ER membrane-vacuolar membrane
   phosphatidyl-L-serine (1-16:0, 2-18:3) [endoplasmic reticulum membrane] -> phosphatidyl-L-serine (1-16:0, 2-18:3) [vacuolar membrane]

1161. PS decarboxylase (1-16:0, 2-18:3), vacuolar membrane
   phosphatidyl-L-serine (1-16:0, 2-18:3) [vacuolar membrane] + 0.10713 prot_M7WLZ2 [cytoplasm] + H+ [vacuolar membrane] -> phosphatidylethanolamine (1-16:0, 2-18:3) [vacuolar membrane] + CO2 [vacuolar membrane]
   Genes: RHTO_01587

1162. PS decarboxylase (1-16:0, 2-18:3), vacuolar membrane
   phosphatidyl-L-serine (1-16:0, 2-18:3) [vacuolar membrane] + 0.0312295 prot_M7WRH3 [cytoplasm] + H+ [vacuolar membrane] -> phosphatidylethanolamine (1-16:0, 2-18:3) [vacuolar membrane] + CO2 [vacuolar membrane]
   Genes: RHTO_03399

1163. phosphatidyl-L-serine (1-16:0, 2-18:3) transport, ER membrane-vacuolar membrane (reversible)
   phosphatidyl-L-serine (1-16:0, 2-18:3) [vacuolar membrane] -> phosphatidyl-L-serine (1-16:0, 2-18:3) [endoplasmic reticulum membrane]

1164. phosphatidyl-L-serine (1-16:0, 2-18:3) [endoplasmic reticulum membrane] SLIME rxn
   phosphatidyl-L-serine (1-16:0, 2-18:3) [endoplasmic reticulum membrane] -> 0.27843 C18:3 chain [cytoplasm] + 0.75797 phosphatidyl-L-serine backbone [endoplasmic reticulum membrane] + 0.25642 C16:0 chain [cytoplasm]

1165. PA phosphatase (1-16:0, 2-18:2), vacuolar membrane
   phosphatidate (1-16:0, 2-18:2) [vacuolar membrane] + 0.556899 prot_M7XV48 [cytoplasm] + H2O [vacuolar membrane] -> diglyceride (1-16:0, 2-18:2) [vacuolar membrane] + phosphate [vacuolar membrane]
   Genes: RHTO_06122

1166. phosphatidate (1-16:0, 2-18:2) transport, ER membrane-vacuolar membrane (reversible)
   phosphatidate (1-16:0, 2-18:2) [vacuolar membrane] -> phosphatidate (1-16:0, 2-18:2) [endoplasmic reticulum membrane]

1167. PA kinase (1-16:0, 2-18:2), vacuolar membrane (reversible)
   1,2-diacylglycerol 3-diphosphate (1-16:0, 2-18:2) [vacuolar membrane] + 0.684661 prot_standard [cytoplasm] + ADP [vacuolar membrane] -> phosphatidate (1-16:0, 2-18:2) [vacuolar membrane] + ATP [vacuolar membrane]

1168. PI synthase (1-16:0, 2-18:2), endoplasmic reticulum membrane
   CDP-diacylglycerol (1-16:0, 2-18:2) [endoplasmic reticulum membrane] + 0.55369 prot_M7X4H7 [cytoplasm] + myo-inositol [endoplasmic reticulum membrane] -> 1-phosphatidyl-1D-myo-inositol (1-16:0, 2-18:2) [endoplasmic reticulum membrane] + H+ [endoplasmic reticulum membrane] + CMP [endoplasmic reticulum membrane]
   Genes: RHTO_02741

1169. 1-phosphatidyl-1D-myo-inositol (1-16:0, 2-18:2) transport, ER membrane-cytoplasm
   1-phosphatidyl-1D-myo-inositol (1-16:0, 2-18:2) [endoplasmic reticulum membrane] -> 1-phosphatidyl-1D-myo-inositol (1-16:0, 2-18:2) [cytoplasm]

1170. 1-phosphatidyl-1D-myo-inositol (1-16:0, 2-18:2) transport, ER membrane-cytoplasm (reversible)
   1-phosphatidyl-1D-myo-inositol (1-16:0, 2-18:2) [cytoplasm] -> 1-phosphatidyl-1D-myo-inositol (1-16:0, 2-18:2) [endoplasmic reticulum membrane]

1171. 1-phosphatidyl-1D-myo-inositol (1-16:0, 2-18:2) transport, ER membrane-cell envelope
   1-phosphatidyl-1D-myo-inositol (1-16:0, 2-18:2) [endoplasmic reticulum membrane] -> 1-phosphatidyl-1D-myo-inositol (1-16:0, 2-18:2) [cell envelope]

1172. phosphatidylinositol 4-kinase (1-16:0, 2-18:2), cell envelope
   1-phosphatidyl-1D-myo-inositol (1-16:0, 2-18:2) [cell envelope] + 9.8197 prot_M7XAF7 [cytoplasm] + ATP [cell envelope] -> 1-phosphatidyl-1D-myo-inositol 4-phosphate (1-16:0, 2-18:2) [cell envelope] + H+ [cell envelope] + ADP [cell envelope]
   Genes: RHTO_02338

1173. PI 4-P 5-kinase (1-16:0, 2-18:2), cell envelope
   1-phosphatidyl-1D-myo-inositol 4-phosphate (1-16:0, 2-18:2) [cell envelope] + 1.61914 prot_M7WPA3 [cytoplasm] + ATP [cell envelope] -> 1-phosphatidyl-1D-myo-inositol 4,5-bisphosphate (1-16:0, 2-18:2) [cell envelope] + H+ [cell envelope] + ADP [cell envelope]
   Genes: RHTO_00646

1174. PI 4,5-P2 phosphatase (1-16:0, 2-18:2), cell envelope
   1-phosphatidyl-1D-myo-inositol 4,5-bisphosphate (1-16:0, 2-18:2) [cell envelope] + 3.1697 prot_M7X4J7 [cytoplasm] + H2O [cell envelope] -> 1-phosphatidyl-1D-myo-inositol 4-phosphate (1-16:0, 2-18:2) [cell envelope] + phosphate [cell envelope]
   Genes: RHTO_02964

1175. PI 4-P phosphatase (1-16:0, 2-18:2), cell envelope
   1-phosphatidyl-1D-myo-inositol 4-phosphate (1-16:0, 2-18:2) [cell envelope] + 3.1697 prot_M7X4J7 [cytoplasm] + H2O [cell envelope] -> 1-phosphatidyl-1D-myo-inositol (1-16:0, 2-18:2) [cell envelope] + phosphate [cell envelope]
   Genes: RHTO_02964

1176. phosphatidylinositol 4-kinase (1-16:0, 2-18:2), cell envelope
   1-phosphatidyl-1D-myo-inositol (1-16:0, 2-18:2) [cell envelope] + 21.1475 prot_M7XXQ5 [cytoplasm] + ATP [cell envelope] -> 1-phosphatidyl-1D-myo-inositol 4-phosphate (1-16:0, 2-18:2) [cell envelope] + H+ [cell envelope] + ADP [cell envelope]
   Genes: RHTO_02780

1177. 1-phosphatidyl-1D-myo-inositol 4-phosphate (1-16:0, 2-18:2) transport, cell envelope-cytoplasm
   1-phosphatidyl-1D-myo-inositol 4-phosphate (1-16:0, 2-18:2) [cell envelope] -> 1-phosphatidyl-1D-myo-inositol 4-phosphate (1-16:0, 2-18:2) [cytoplasm]

1178. 1-phosphatidyl-1D-myo-inositol 4-phosphate (1-16:0, 2-18:2) transport, cell envelope-cytoplasm (reversible)
   1-phosphatidyl-1D-myo-inositol 4-phosphate (1-16:0, 2-18:2) [cytoplasm] -> 1-phosphatidyl-1D-myo-inositol 4-phosphate (1-16:0, 2-18:2) [cell envelope]

1179. 1-phosphatidyl-1D-myo-inositol 4-phosphate (1-16:0, 2-18:2) transport, cell envelope-endoplasmic reticulum membrane
   1-phosphatidyl-1D-myo-inositol 4-phosphate (1-16:0, 2-18:2) [cell envelope] -> 1-phosphatidyl-1D-myo-inositol 4-phosphate (1-16:0, 2-18:2) [endoplasmic reticulum membrane]

1180. PI 4-P phosphatase (1-16:0, 2-18:2), endoplasmic reticulum membrane
   1-phosphatidyl-1D-myo-inositol 4-phosphate (1-16:0, 2-18:2) [endoplasmic reticulum membrane] + 3.1697 prot_M7X4J7 [cytoplasm] + H2O [endoplasmic reticulum membrane] -> 1-phosphatidyl-1D-myo-inositol (1-16:0, 2-18:2) [endoplasmic reticulum membrane] + phosphate [endoplasmic reticulum membrane]
   Genes: RHTO_02964

1181. 1-phosphatidyl-1D-myo-inositol (1-16:0, 2-18:2) transport, ER membrane-Golgi membrane
   1-phosphatidyl-1D-myo-inositol (1-16:0, 2-18:2) [endoplasmic reticulum membrane] -> 1-phosphatidyl-1D-myo-inositol (1-16:0, 2-18:2) [Golgi membrane]

1182. IPC synthase (PI (1-16:0, 2-18:2) ceramide-1 (C24))
   1-phosphatidyl-1D-myo-inositol (1-16:0, 2-18:2) [Golgi membrane] + 0.706979 prot_M7X1L0 [cytoplasm] + 0.574519 prot_M7XM72 [cytoplasm] + ceramide-1 (C24) [Golgi] -> diglyceride (1-16:0, 2-18:2) [Golgi membrane] + inositol-P-ceramide A (C24) [Golgi]
   Genes: RHTO_02119 and RHTO_06200

1183. IPC synthase (PI (1-16:0, 2-18:2) ceramide-1 (C26))
   1-phosphatidyl-1D-myo-inositol (1-16:0, 2-18:2) [Golgi membrane] + 2.84334 prot_M7X1L0 [cytoplasm] + 2.31061 prot_M7XM72 [cytoplasm] + ceramide-1 (C26) [Golgi] -> diglyceride (1-16:0, 2-18:2) [Golgi membrane] + inositol-P-ceramide A (C26) [Golgi]
   Genes: RHTO_02119 and RHTO_06200

1184. phosphatidylinositol 4-kinase (1-16:0, 2-18:2), Golgi membrane
   1-phosphatidyl-1D-myo-inositol (1-16:0, 2-18:2) [Golgi membrane] + 2.20608 prot_M7WW46 [cytoplasm] + 21.1475 prot_M7XXQ5 [cytoplasm] + ATP [Golgi membrane] -> 1-phosphatidyl-1D-myo-inositol 4-phosphate (1-16:0, 2-18:2) [Golgi membrane] + H+ [Golgi membrane] + ADP [Golgi membrane]
   Genes: RHTO_04987 and RHTO_02780

1185. PI 4-P phosphatase (1-16:0, 2-18:2), Golgi membrane
   1-phosphatidyl-1D-myo-inositol 4-phosphate (1-16:0, 2-18:2) [Golgi membrane] + 1.55988 prot_M7X5J7 [cytoplasm] + H2O [Golgi membrane] -> 1-phosphatidyl-1D-myo-inositol (1-16:0, 2-18:2) [Golgi membrane] + phosphate [Golgi membrane]
   Genes: RHTO_03093

1186. phosphatidylinositol 4-kinase (1-16:0, 2-18:2), Golgi membrane
   1-phosphatidyl-1D-myo-inositol (1-16:0, 2-18:2) [Golgi membrane] + 13.5591 prot_M7WHH3 [cytoplasm] + ATP [Golgi membrane] -> 1-phosphatidyl-1D-myo-inositol 4-phosphate (1-16:0, 2-18:2) [Golgi membrane] + H+ [Golgi membrane] + ADP [Golgi membrane]
   Genes: RHTO_03971

1187. PI 4-P phosphatase (1-16:0, 2-18:2), Golgi membrane
   1-phosphatidyl-1D-myo-inositol 4-phosphate (1-16:0, 2-18:2) [Golgi membrane] + 1.06128 prot_M7X3K9 [cytoplasm] + H2O [Golgi membrane] -> 1-phosphatidyl-1D-myo-inositol (1-16:0, 2-18:2) [Golgi membrane] + phosphate [Golgi membrane]
   Genes: RHTO_06596

1188. 1-phosphatidyl-1D-myo-inositol (1-16:0, 2-18:2) transport, ER membrane-Golgi membrane (reversible)
   1-phosphatidyl-1D-myo-inositol (1-16:0, 2-18:2) [Golgi membrane] -> 1-phosphatidyl-1D-myo-inositol (1-16:0, 2-18:2) [endoplasmic reticulum membrane]

1189. 1-phosphatidyl-1D-myo-inositol (1-16:0, 2-18:2) transport, ER membrane-nucleus
   1-phosphatidyl-1D-myo-inositol (1-16:0, 2-18:2) [endoplasmic reticulum membrane] -> 1-phosphatidyl-1D-myo-inositol (1-16:0, 2-18:2) [nucleus]

1190. phosphatidylinositol 4-kinase (1-16:0, 2-18:2), nucleus
   1-phosphatidyl-1D-myo-inositol (1-16:0, 2-18:2) [nucleus] + 21.1475 prot_M7XXQ5 [cytoplasm] + ATP [nucleus] -> 1-phosphatidyl-1D-myo-inositol 4-phosphate (1-16:0, 2-18:2) [nucleus] + ADP [nucleus] + H+ [nucleus]
   Genes: RHTO_02780

1191. PI 4-P 5-kinase (1-16:0, 2-18:2), nucleus
   1-phosphatidyl-1D-myo-inositol 4-phosphate (1-16:0, 2-18:2) [nucleus] + 1.61914 prot_M7WPA3 [cytoplasm] + ATP [nucleus] -> 1-phosphatidyl-1D-myo-inositol 4,5-bisphosphate (1-16:0, 2-18:2) [nucleus] + ADP [nucleus] + H+ [nucleus]
   Genes: RHTO_00646

1192. PI 4,5-P2 phospholipase C (1-16:0, 2-18:2), nucleus
   1-phosphatidyl-1D-myo-inositol 4,5-bisphosphate (1-16:0, 2-18:2) [nucleus] + 0.033748 prot_M7XIS4 [cytoplasm] + H2O [nucleus] -> diglyceride (1-16:0, 2-18:2) [nucleus] + 1D-myo-inositol 1,4,5-trisphosphate [nucleus] + H+ [nucleus]
   Genes: RHTO_03876

1193. 1-phosphatidyl-1D-myo-inositol 4,5-bisphosphate (1-16:0, 2-18:2) transport, cytoplasm-nucleus (reversible)
   1-phosphatidyl-1D-myo-inositol 4,5-bisphosphate (1-16:0, 2-18:2) [nucleus] -> 1-phosphatidyl-1D-myo-inositol 4,5-bisphosphate (1-16:0, 2-18:2) [cytoplasm]

1194. 1-phosphatidyl-1D-myo-inositol 4,5-bisphosphate (1-16:0, 2-18:2) transport, cytoplasm-cell envelope
   1-phosphatidyl-1D-myo-inositol 4,5-bisphosphate (1-16:0, 2-18:2) [cytoplasm] -> 1-phosphatidyl-1D-myo-inositol 4,5-bisphosphate (1-16:0, 2-18:2) [cell envelope]

1195. 1-phosphatidyl-1D-myo-inositol 4,5-bisphosphate (1-16:0, 2-18:2) transport, cytoplasm-cell envelope (reversible)
   1-phosphatidyl-1D-myo-inositol 4,5-bisphosphate (1-16:0, 2-18:2) [cell envelope] -> 1-phosphatidyl-1D-myo-inositol 4,5-bisphosphate (1-16:0, 2-18:2) [cytoplasm]

1196. 1-phosphatidyl-1D-myo-inositol 4,5-bisphosphate (1-16:0, 2-18:2) transport, cytoplasm-endoplasmic reticulum membrane
   1-phosphatidyl-1D-myo-inositol 4,5-bisphosphate (1-16:0, 2-18:2) [cytoplasm] -> 1-phosphatidyl-1D-myo-inositol 4,5-bisphosphate (1-16:0, 2-18:2) [endoplasmic reticulum membrane]

1197. 1-phosphatidyl-1D-myo-inositol 4,5-bisphosphate (1-16:0, 2-18:2) transport, cytoplasm-endoplasmic reticulum membrane (reversible)
   1-phosphatidyl-1D-myo-inositol 4,5-bisphosphate (1-16:0, 2-18:2) [endoplasmic reticulum membrane] -> 1-phosphatidyl-1D-myo-inositol 4,5-bisphosphate (1-16:0, 2-18:2) [cytoplasm]

1198. 1-phosphatidyl-1D-myo-inositol 4,5-bisphosphate (1-16:0, 2-18:2) transport, cytoplasm-nucleus
   1-phosphatidyl-1D-myo-inositol 4,5-bisphosphate (1-16:0, 2-18:2) [cytoplasm] -> 1-phosphatidyl-1D-myo-inositol 4,5-bisphosphate (1-16:0, 2-18:2) [nucleus]

1199. phosphatidylinositol 4-kinase (1-16:0, 2-18:2), nucleus
   1-phosphatidyl-1D-myo-inositol (1-16:0, 2-18:2) [nucleus] + 13.5591 prot_M7WHH3 [cytoplasm] + ATP [nucleus] -> 1-phosphatidyl-1D-myo-inositol 4-phosphate (1-16:0, 2-18:2) [nucleus] + ADP [nucleus] + H+ [nucleus]
   Genes: RHTO_03971

1200. 1-phosphatidyl-1D-myo-inositol (1-16:0, 2-18:2) transport, ER membrane-nucleus (reversible)
   1-phosphatidyl-1D-myo-inositol (1-16:0, 2-18:2) [nucleus] -> 1-phosphatidyl-1D-myo-inositol (1-16:0, 2-18:2) [endoplasmic reticulum membrane]

1201. 1-phosphatidyl-1D-myo-inositol (1-16:0, 2-18:2) transport, ER membrane-vacuolar membrane
   1-phosphatidyl-1D-myo-inositol (1-16:0, 2-18:2) [endoplasmic reticulum membrane] -> 1-phosphatidyl-1D-myo-inositol (1-16:0, 2-18:2) [vacuolar membrane]

1202. phosphatidylinositol 3-kinase (1-16:0, 2-18:2), vacuolar membrane
   1-phosphatidyl-1D-myo-inositol (1-16:0, 2-18:2) [vacuolar membrane] + 176821 prot_M7WT20 [cytoplasm] + 321444 prot_M7Y005 [cytoplasm] + ATP [vacuolar membrane] -> 1-phosphatidyl-1D-myo-inositol 3-phosphate (1-16:0, 2-18:2) [vacuolar membrane] + H+ [vacuolar membrane] + ADP [vacuolar membrane]
   Genes: RHTO_00351 and RHTO_02082

1203. PI 3-P 5-kinase (1-16:0, 2-18:2), vacuolar membrane
   1-phosphatidyl-1D-myo-inositol 3-phosphate (1-16:0, 2-18:2) [vacuolar membrane] + 0.000952281 prot_M7WIF9 [cytoplasm] + ATP [vacuolar membrane] -> 1-phosphatidyl-1D-myo-inositol 3,5-bisphosphate (1-16:0, 2-18:2) [vacuolar membrane] + H+ [vacuolar membrane] + ADP [vacuolar membrane]
   Genes: RHTO_03528

1204. PI 3,5-P2 phosphatase (1-16:0, 2-18:2), vacuolar membrane
   1-phosphatidyl-1D-myo-inositol 3,5-bisphosphate (1-16:0, 2-18:2) [vacuolar membrane] + 3.1697 prot_M7X4J7 [cytoplasm] + H2O [vacuolar membrane] -> 1-phosphatidyl-1D-myo-inositol 3-phosphate (1-16:0, 2-18:2) [vacuolar membrane] + phosphate [vacuolar membrane]
   Genes: RHTO_02964

1205. 1-phosphatidyl-1D-myo-inositol 3-phosphate (1-16:0, 2-18:2) transport, vacuolar membrane-endoplasmic reticulum membrane
   1-phosphatidyl-1D-myo-inositol 3-phosphate (1-16:0, 2-18:2) [vacuolar membrane] -> 1-phosphatidyl-1D-myo-inositol 3-phosphate (1-16:0, 2-18:2) [endoplasmic reticulum membrane]

1206. 1-phosphatidyl-1D-myo-inositol 3-phosphate (1-16:0, 2-18:2) transport, vacuolar membrane-endoplasmic reticulum membrane (reversible)
   1-phosphatidyl-1D-myo-inositol 3-phosphate (1-16:0, 2-18:2) [endoplasmic reticulum membrane] -> 1-phosphatidyl-1D-myo-inositol 3-phosphate (1-16:0, 2-18:2) [vacuolar membrane]

1207. 1-phosphatidyl-1D-myo-inositol 3-phosphate (1-16:0, 2-18:2) transport, vacuolar membrane-Golgi membrane
   1-phosphatidyl-1D-myo-inositol 3-phosphate (1-16:0, 2-18:2) [vacuolar membrane] -> 1-phosphatidyl-1D-myo-inositol 3-phosphate (1-16:0, 2-18:2) [Golgi membrane]

1208. PI 3-P phosphatase (1-16:0, 2-18:2), Golgi membrane
   1-phosphatidyl-1D-myo-inositol 3-phosphate (1-16:0, 2-18:2) [Golgi membrane] + 3.1697 prot_M7X4J7 [cytoplasm] + H2O [Golgi membrane] -> 1-phosphatidyl-1D-myo-inositol (1-16:0, 2-18:2) [Golgi membrane] + phosphate [Golgi membrane]
   Genes: RHTO_02964

1209. 1-phosphatidyl-1D-myo-inositol 3-phosphate (1-16:0, 2-18:2) transport, vacuolar membrane-Golgi membrane (reversible)
   1-phosphatidyl-1D-myo-inositol 3-phosphate (1-16:0, 2-18:2) [Golgi membrane] -> 1-phosphatidyl-1D-myo-inositol 3-phosphate (1-16:0, 2-18:2) [vacuolar membrane]

1210. 1-phosphatidyl-1D-myo-inositol 3,5-bisphosphate (1-16:0, 2-18:2) transport, vacuolar membrane-cytoplasm
   1-phosphatidyl-1D-myo-inositol 3,5-bisphosphate (1-16:0, 2-18:2) [vacuolar membrane] -> 1-phosphatidyl-1D-myo-inositol 3,5-bisphosphate (1-16:0, 2-18:2) [cytoplasm]

1211. 1-phosphatidyl-1D-myo-inositol 3,5-bisphosphate (1-16:0, 2-18:2) transport, vacuolar membrane-cytoplasm (reversible)
   1-phosphatidyl-1D-myo-inositol 3,5-bisphosphate (1-16:0, 2-18:2) [cytoplasm] -> 1-phosphatidyl-1D-myo-inositol 3,5-bisphosphate (1-16:0, 2-18:2) [vacuolar membrane]

1212. 1-phosphatidyl-1D-myo-inositol 3,5-bisphosphate (1-16:0, 2-18:2) transport, vacuolar membrane-cell envelope
   1-phosphatidyl-1D-myo-inositol 3,5-bisphosphate (1-16:0, 2-18:2) [vacuolar membrane] -> 1-phosphatidyl-1D-myo-inositol 3,5-bisphosphate (1-16:0, 2-18:2) [cell envelope]

1213. PI 3,5-P2 phosphatase (1-16:0, 2-18:2), cell envelope
   1-phosphatidyl-1D-myo-inositol 3,5-bisphosphate (1-16:0, 2-18:2) [cell envelope] + 3.1697 prot_M7X4J7 [cytoplasm] + H2O [cell envelope] -> 1-phosphatidyl-1D-myo-inositol 3-phosphate (1-16:0, 2-18:2) [cell envelope] + phosphate [cell envelope]
   Genes: RHTO_02964

1214. PI 3-P phosphatase (1-16:0, 2-18:2), cell envelope
   1-phosphatidyl-1D-myo-inositol 3-phosphate (1-16:0, 2-18:2) [cell envelope] + 3.1697 prot_M7X4J7 [cytoplasm] + H2O [cell envelope] -> 1-phosphatidyl-1D-myo-inositol (1-16:0, 2-18:2) [cell envelope] + phosphate [cell envelope]
   Genes: RHTO_02964

1215. phosphatidylinositol 4-kinase (1-16:0, 2-18:2), cell envelope
   1-phosphatidyl-1D-myo-inositol (1-16:0, 2-18:2) [cell envelope] + 13.5591 prot_M7WHH3 [cytoplasm] + ATP [cell envelope] -> 1-phosphatidyl-1D-myo-inositol 4-phosphate (1-16:0, 2-18:2) [cell envelope] + H+ [cell envelope] + ADP [cell envelope]
   Genes: RHTO_03971

1216. PI phospholipase B (1-16:0, 2-18:2), cell envelope
   1-phosphatidyl-1D-myo-inositol (1-16:0, 2-18:2) [cell envelope] + 0.0099225 prot_M7X2Q1 [cytoplasm] + H2O [cell envelope] -> linoleate [cell envelope] + H+ [cell envelope] + 1-acylglycerophosphoinositol (16:0) [cell envelope]
   Genes: RHTO_04785

1217. 1-phosphatidyl-1D-myo-inositol (1-16:0, 2-18:2) transport, ER membrane-cell envelope (reversible)
   1-phosphatidyl-1D-myo-inositol (1-16:0, 2-18:2) [cell envelope] -> 1-phosphatidyl-1D-myo-inositol (1-16:0, 2-18:2) [endoplasmic reticulum membrane]

1218. 1-phosphatidyl-1D-myo-inositol (1-16:0, 2-18:2) [endoplasmic reticulum membrane] SLIME rxn
   1-phosphatidyl-1D-myo-inositol (1-16:0, 2-18:2) [endoplasmic reticulum membrane] -> 0.28044 C18:2 chain [cytoplasm] + 0.83504 1-phosphatidyl-1D-myo-inositol backbone [cytoplasm] + 0.25642 C16:0 chain [cytoplasm]

1219. 1-phosphatidyl-1D-myo-inositol 3,5-bisphosphate (1-16:0, 2-18:2) transport, vacuolar membrane-cell envelope (reversible)
   1-phosphatidyl-1D-myo-inositol 3,5-bisphosphate (1-16:0, 2-18:2) [cell envelope] -> 1-phosphatidyl-1D-myo-inositol 3,5-bisphosphate (1-16:0, 2-18:2) [vacuolar membrane]

1220. phosphatidylinositol 4-kinase (1-16:0, 2-18:2), vacuolar membrane
   1-phosphatidyl-1D-myo-inositol (1-16:0, 2-18:2) [vacuolar membrane] + 9.8197 prot_M7XAF7 [cytoplasm] + ATP [vacuolar membrane] -> 1-phosphatidyl-1D-myo-inositol 4-phosphate (1-16:0, 2-18:2) [vacuolar membrane] + H+ [vacuolar membrane] + ADP [vacuolar membrane]
   Genes: RHTO_02338

1221. 1-phosphatidyl-1D-myo-inositol (1-16:0, 2-18:2) transport, ER membrane-vacuolar membrane (reversible)
   1-phosphatidyl-1D-myo-inositol (1-16:0, 2-18:2) [vacuolar membrane] -> 1-phosphatidyl-1D-myo-inositol (1-16:0, 2-18:2) [endoplasmic reticulum membrane]

1222. 1-phosphatidyl-1D-myo-inositol 4-phosphate (1-16:0, 2-18:2) transport, cell envelope-endoplasmic reticulum membrane (reversible)
   1-phosphatidyl-1D-myo-inositol 4-phosphate (1-16:0, 2-18:2) [endoplasmic reticulum membrane] -> 1-phosphatidyl-1D-myo-inositol 4-phosphate (1-16:0, 2-18:2) [cell envelope]

1223. PS synthase (1-16:0, 2-18:2), endoplasmic reticulum membrane
   CDP-diacylglycerol (1-16:0, 2-18:2) [endoplasmic reticulum membrane] + 0.0274051 prot_M7X711 [cytoplasm] + L-serine [endoplasmic reticulum membrane] -> phosphatidyl-L-serine (1-16:0, 2-18:2) [endoplasmic reticulum membrane] + H+ [endoplasmic reticulum membrane] + CMP [endoplasmic reticulum membrane]
   Genes: RHTO_00574

1224. phosphatidyl-L-serine (1-16:0, 2-18:2) transport, ER membrane-cell envelope
   phosphatidyl-L-serine (1-16:0, 2-18:2) [endoplasmic reticulum membrane] -> phosphatidyl-L-serine (1-16:0, 2-18:2) [cell envelope]

1225. PS phospholipase B (1-16:0, 2-18:2), cell envelope
   phosphatidyl-L-serine (1-16:0, 2-18:2) [cell envelope] + 0.0099225 prot_M7X2Q1 [cytoplasm] + H2O [cell envelope] -> linoleate [cell envelope] + H+ [cell envelope] + 1-acylglycerophosphoserine (16:0) [cell envelope]
   Genes: RHTO_04785

1226. phosphatidyl-L-serine (1-16:0, 2-18:2) transport, ER membrane-cell envelope (reversible)
   phosphatidyl-L-serine (1-16:0, 2-18:2) [cell envelope] -> phosphatidyl-L-serine (1-16:0, 2-18:2) [endoplasmic reticulum membrane]

1227. phosphatidyl-L-serine (1-16:0, 2-18:2) transport, ER membrane-mitochondrial membrane
   phosphatidyl-L-serine (1-16:0, 2-18:2) [endoplasmic reticulum membrane] -> phosphatidyl-L-serine (1-16:0, 2-18:2) [mitochondrial membrane]

1228. PS decarboxylase (1-16:0, 2-18:2), mitochondrial membrane
   phosphatidyl-L-serine (1-16:0, 2-18:2) [mitochondrial membrane] + 0.0469742 prot_M7WX25 [cytoplasm] + H+ [mitochondrial membrane] -> phosphatidylethanolamine (1-16:0, 2-18:2) [mitochondrial membrane] + CO2 [mitochondrial membrane]
   Genes: RHTO_07994

1229. phosphatidyl-L-serine (1-16:0, 2-18:2) transport, ER membrane-mitochondrial membrane (reversible)
   phosphatidyl-L-serine (1-16:0, 2-18:2) [mitochondrial membrane] -> phosphatidyl-L-serine (1-16:0, 2-18:2) [endoplasmic reticulum membrane]

1230. phosphatidyl-L-serine (1-16:0, 2-18:2) transport, ER membrane-vacuolar membrane
   phosphatidyl-L-serine (1-16:0, 2-18:2) [endoplasmic reticulum membrane] -> phosphatidyl-L-serine (1-16:0, 2-18:2) [vacuolar membrane]

1231. PS decarboxylase (1-16:0, 2-18:2), vacuolar membrane
   phosphatidyl-L-serine (1-16:0, 2-18:2) [vacuolar membrane] + 0.10713 prot_M7WLZ2 [cytoplasm] + H+ [vacuolar membrane] -> phosphatidylethanolamine (1-16:0, 2-18:2) [vacuolar membrane] + CO2 [vacuolar membrane]
   Genes: RHTO_01587

1232. PS decarboxylase (1-16:0, 2-18:2), vacuolar membrane
   phosphatidyl-L-serine (1-16:0, 2-18:2) [vacuolar membrane] + 0.0312295 prot_M7WRH3 [cytoplasm] + H+ [vacuolar membrane] -> phosphatidylethanolamine (1-16:0, 2-18:2) [vacuolar membrane] + CO2 [vacuolar membrane]
   Genes: RHTO_03399

1233. phosphatidyl-L-serine (1-16:0, 2-18:2) transport, ER membrane-vacuolar membrane (reversible)
   phosphatidyl-L-serine (1-16:0, 2-18:2) [vacuolar membrane] -> phosphatidyl-L-serine (1-16:0, 2-18:2) [endoplasmic reticulum membrane]

1234. phosphatidyl-L-serine (1-16:0, 2-18:2) [endoplasmic reticulum membrane] SLIME rxn
   phosphatidyl-L-serine (1-16:0, 2-18:2) [endoplasmic reticulum membrane] -> 0.28044 C18:2 chain [cytoplasm] + 0.75998 phosphatidyl-L-serine backbone [endoplasmic reticulum membrane] + 0.25642 C16:0 chain [cytoplasm]

1235. phosphatidate (1-16:0, 2-18:1) transport, ER membrane-mitochondrial membrane (reversible)
   phosphatidate (1-16:0, 2-18:1) [mitochondrial membrane] -> phosphatidate (1-16:0, 2-18:1) [endoplasmic reticulum membrane]

1236. phosphatidylcholine (1-16:0, 2-18:1) transport, ER membrane-cell envelope (reversible)
   phosphatidylcholine (1-16:0, 2-18:1) [cell envelope] -> phosphatidylcholine (1-16:0, 2-18:1) [endoplasmic reticulum membrane]

1237. CL (1-18:1, 2-18:1, 3-16:0, 4-18:1) phospholipase (3-position), mitochondrial membrane
   0.684661 prot_standard [cytoplasm] + H2O [mitochondrial membrane] + cardiolipin (1-18:1, 2-18:1, 3-16:0, 4-18:1) [mitochondrial membrane] -> monolysocardiolipin (1-18:1, 2-18:1, 4-18:1) [mitochondrial membrane] + H+ [mitochondrial membrane] + palmitate [mitochondrial membrane]

1238. IPC synthase (PI (1-16:0, 2-18:1) ceramide-1 (C26))
   2.84334 prot_M7X1L0 [cytoplasm] + 2.31061 prot_M7XM72 [cytoplasm] + ceramide-1 (C26) [Golgi] + 1-phosphatidyl-1D-myo-inositol (1-16:0, 2-18:1) [Golgi membrane] -> inositol-P-ceramide A (C26) [Golgi] + diglyceride (1-16:0, 2-18:1) [Golgi membrane]
   Genes: RHTO_02119 and RHTO_06200

1239. 1-phosphatidyl-1D-myo-inositol (1-16:0, 2-18:1) transport, ER membrane-Golgi membrane (reversible)
   1-phosphatidyl-1D-myo-inositol (1-16:0, 2-18:1) [Golgi membrane] -> 1-phosphatidyl-1D-myo-inositol (1-16:0, 2-18:1) [endoplasmic reticulum membrane]

1240. 1-phosphatidyl-1D-myo-inositol (1-16:0, 2-18:1) transport, ER membrane-vacuolar membrane
   1-phosphatidyl-1D-myo-inositol (1-16:0, 2-18:1) [endoplasmic reticulum membrane] -> 1-phosphatidyl-1D-myo-inositol (1-16:0, 2-18:1) [vacuolar membrane]

1241. phosphatidylinositol 4-kinase (1-16:0, 2-18:1), vacuolar membrane
   9.8197 prot_M7XAF7 [cytoplasm] + ATP [vacuolar membrane] + 1-phosphatidyl-1D-myo-inositol (1-16:0, 2-18:1) [vacuolar membrane] -> H+ [vacuolar membrane] + ADP [vacuolar membrane] + 1-phosphatidyl-1D-myo-inositol 4-phosphate (1-16:0, 2-18:1) [vacuolar membrane]
   Genes: RHTO_02338

1242. phosphatidylinositol 3-kinase (1-16:0, 2-18:1), vacuolar membrane
   176821 prot_M7WT20 [cytoplasm] + 321444 prot_M7Y005 [cytoplasm] + ATP [vacuolar membrane] + 1-phosphatidyl-1D-myo-inositol (1-16:0, 2-18:1) [vacuolar membrane] -> H+ [vacuolar membrane] + ADP [vacuolar membrane] + 1-phosphatidyl-1D-myo-inositol 3-phosphate (1-16:0, 2-18:1) [vacuolar membrane]
   Genes: RHTO_00351 and RHTO_02082

1243. PI 3-P 5-kinase (1-16:0, 2-18:1), vacuolar membrane
   0.000952281 prot_M7WIF9 [cytoplasm] + ATP [vacuolar membrane] + 1-phosphatidyl-1D-myo-inositol 3-phosphate (1-16:0, 2-18:1) [vacuolar membrane] -> H+ [vacuolar membrane] + ADP [vacuolar membrane] + 1-phosphatidyl-1D-myo-inositol 3,5-bisphosphate (1-16:0, 2-18:1) [vacuolar membrane]
   Genes: RHTO_03528

1244. PI 3,5-P2 phosphatase (1-16:0, 2-18:1), vacuolar membrane
   3.1697 prot_M7X4J7 [cytoplasm] + H2O [vacuolar membrane] + 1-phosphatidyl-1D-myo-inositol 3,5-bisphosphate (1-16:0, 2-18:1) [vacuolar membrane] -> phosphate [vacuolar membrane] + 1-phosphatidyl-1D-myo-inositol 3-phosphate (1-16:0, 2-18:1) [vacuolar membrane]
   Genes: RHTO_02964

1245. 1-phosphatidyl-1D-myo-inositol 3-phosphate (1-16:0, 2-18:1) transport, vacuolar membrane-Golgi membrane
   1-phosphatidyl-1D-myo-inositol 3-phosphate (1-16:0, 2-18:1) [vacuolar membrane] -> 1-phosphatidyl-1D-myo-inositol 3-phosphate (1-16:0, 2-18:1) [Golgi membrane]